Intracellular demand in an organism or community that the file does not name
Subsystem of NP_bin_63_pep (JianfengLiu1/Biohydrogen_GEMs_iMeta), a genome-scale metabolic model of an organism or community that the file does not name. It holds 1 reaction.
The model file names no subsystems; reactions are grouped by the subsystem or pathway that their identifiers have in BiGG, VMH, KEGG or MetaCyc, so a group may be only a fragment of its pathway.

Boundary reactions, cytosol, leaves the system: 4-Hydroxy-benzyl alcohol.